A KEGG organism pathway
Organism: Colwellia sp. Arc7-D (Prokaryotes > Bacteria > other Gammaproteobacteria > Colwellia)
Derived from the reference map by orthology, which does not show that the pathway is active here.
Only part of this genome's gene assignments is listed here.

[Reaction sequence 1 (genes listed for only part of it)]
1. Oxaloacetate + Propanoyl-CoA <=> 2-Methylcitrate. 2-Methylcitrate + CoA <=> Propanoyl-CoA + Oxaloacetate + H2O (R00931, EC 2.3.3.5). Catalysed by 2-methylcitrate synthase: DBO93_10260.
2. 2-Methylcitrate <=> 2-Methyl-trans-aconitate. Reaction R11263.
3. 2-Methyl-trans-aconitate <=> (Z)-But-2-ene-1,2,3-tricarboxylate (R11264, EC 5.3.3.-). Catalysed by 2-methylaconitate isomerase: prpF (DBO93_10250).
4. (Z)-But-2-ene-1,2,3-tricarboxylate <=> (2S,3R)-3-Hydroxybutane-1,2,3-tricarboxylate. (2S,3R)-3-Hydroxybutane-1,2,3-tricarboxylate <=> (Z)-But-2-ene-1,2,3-tricarboxylate + H2O (R04425, EC 4.2.1.99). Catalysed by aconitate hydratase 2 / 2-methylisocitrate dehydratase: DBO93_16025; aconitate hydratase A / 2-methylisocitrate dehydratase: acnA (DBO93_14650).
5. (2S,3R)-3-Hydroxybutane-1,2,3-tricarboxylate <=> Succinate. (2S,3R)-3-Hydroxybutane-1,2,3-tricarboxylate <=> Pyruvate + Succinate (R00409, EC 4.1.3.30). Catalysed by isocitrate/methylisocitrate lyase: DBO93_15435.
6. Succinate <=> Fumarate. Quinone + Succinate <=> Hydroquinone + Fumarate (R02164, EC 1.3.5.1). Catalysed by succinate dehydrogenase flavoprotein subunit: DBO93_07330; succinate dehydrogenase iron-sulfur subunit: sdhB (DBO93_07335); succinate dehydrogenase cytochrome b subunit: sdhC (DBO93_07320); succinate dehydrogenase membrane anchor subunit: sdhD (DBO93_07325).
7. Fumarate <=> (S)-Malate. (S)-Malate <=> Fumarate + H2O (R01082, EC 4.2.1.2). Catalysed by fumarate hydratase, class I: DBO93_13345; fumarate hydratase, class II: aspA (DBO93_17045).
8. (S)-Malate <=> Oxaloacetate. (S)-Malate + NAD+ <=> Oxaloacetate + NADH + H+ (R00342, EC 1.1.1.37). Catalysed by malate dehydrogenase: DBO93_16235.

[Reaction sequence 2]
1. beta-D-Glucose 6-phosphate <=> D-Glucono-1,5-lactone 6-phosphate. beta-D-Glucose 6-phosphate + NADP+ <=> D-Glucono-1,5-lactone 6-phosphate + NADPH + H+ (R02736, EC 1.1.1.363, 1.1.1.49). Catalysed by glucose-6-phosphate 1-dehydrogenase: zwf (DBO93_09585).
2. D-Glucono-1,5-lactone 6-phosphate <=> 6-Phospho-D-gluconate. D-Glucono-1,5-lactone 6-phosphate + H2O <=> 6-Phospho-D-gluconate (R02035, EC 3.1.1.31). Catalysed by 6-phosphogluconolactonase: pgl (DBO93_09580).
3. 6-Phospho-D-gluconate <=> 2-Dehydro-3-deoxy-6-phospho-D-gluconate. 6-Phospho-D-gluconate <=> 2-Dehydro-3-deoxy-6-phospho-D-gluconate + H2O (R02036, EC 4.2.1.12). Catalysed by phosphogluconate dehydratase: DBO93_09575.
4. 2-Dehydro-3-deoxy-6-phospho-D-gluconate <=> D-Glyceraldehyde 3-phosphate + Pyruvate (R05605, EC 4.1.2.14). Catalysed by 2-dehydro-3-deoxyphosphogluconate aldolase / (4S)-4-hydroxy-2-oxoglutarate aldolase: DBO93_09565, DBO93_13835.

[Reaction sequence 3 (genes listed for only part of it)]
1. Acetyl-CoA <=> Pyruvate. Reaction R01196 or R10866.
2. Pyruvate <=> Phosphoenolpyruvate. ATP + Pyruvate + H2O <=> AMP + Phosphoenolpyruvate + Orthophosphate (R00199, EC 2.7.9.2). Catalysed by pyruvate, water dikinase: DBO93_08790.
3. Phosphoenolpyruvate <=> Oxaloacetate. Orthophosphate + Oxaloacetate <=> H2O + Phosphoenolpyruvate + CO2 (R00345, EC 4.1.1.31). Catalysed by phosphoenolpyruvate carboxylase: DBO93_05540.
4. Oxaloacetate <=> (S)-Malate. Reaction R00342 (DBO93_16235), as in step 8 of reaction sequence 1.
5. (S)-Malate <=> Fumarate. Reaction R01082 (DBO93_13345, aspA), as in step 7 of reaction sequence 1.
6. Fumarate <=> Succinate. Reaction R02164 (DBO93_07330, sdhB, sdhC, sdhD), as in step 6 of reaction sequence 1.
7. Succinate <=> Succinyl-CoA. ATP + Succinate + CoA <=> ADP + Orthophosphate + Succinyl-CoA (R00405, EC 6.2.1.5). Catalysed by succinyl-CoA synthetase alpha subunit: DBO93_07355; succinyl-CoA synthetase beta subunit: DBO93_07350.
8. Succinyl-CoA <=> 2-Oxoglutarate. Reaction R01197.
9. 2-Oxoglutarate <=> Isocitrate. Isocitrate + NADP+ <=> 2-Oxoglutarate + CO2 + NADPH + H+ (R00267, EC 1.1.1.42). Catalysed by isocitrate dehydrogenase: DBO93_08845, DBO93_08850.
10. Isocitrate <=> cis-Aconitate. Isocitrate <=> cis-Aconitate + H2O (R01900, EC 4.2.1.3). Catalysed by aconitate hydratase: acnA; aconitate hydratase 2 / 2-methylisocitrate dehydratase: DBO93_16025.
11. cis-Aconitate <=> Citrate. Citrate <=> cis-Aconitate + H2O (R01325, EC 4.2.1.3). Catalysed by aconitate hydratase: acnA; aconitate hydratase 2 / 2-methylisocitrate dehydratase: DBO93_16025.
12. Citrate <=> (3S)-Citryl-CoA. Reaction R01322.
13. (3S)-Citryl-CoA <=> Oxaloacetate + Acetyl-CoA. Reaction R00354.

[Reaction sequence 4 (genes listed for only part of it)]
1. CO2 + D-Ribulose 1,5-bisphosphate <=> 3-Phospho-D-glycerate. Reaction R00024.
2. 3-Phospho-D-glycerate <=> 3-Phospho-D-glyceroyl phosphate. ATP + 3-Phospho-D-glycerate <=> ADP + 3-Phospho-D-glyceroyl phosphate (R01512, EC 2.7.2.3). Catalysed by phosphoglycerate kinase: pgk (DBO93_03325).
3. 3-Phospho-D-glyceroyl phosphate <=> D-Glyceraldehyde 3-phosphate. D-Glyceraldehyde 3-phosphate + Orthophosphate + NAD+ <=> 3-Phospho-D-glyceroyl phosphate + NADH + H+ (R01061, EC 1.2.1.12). Catalysed by glyceraldehyde 3-phosphate dehydrogenase (phosphorylating): gap (DBO93_09555).
4. D-Glyceraldehyde 3-phosphate <=> Glycerone phosphate. Reaction R01015.
5. D-Glyceraldehyde 3-phosphate + Glycerone phosphate <=> D-Fructose 1,6-bisphosphate. D-Fructose 1,6-bisphosphate <=> Glycerone phosphate + D-Glyceraldehyde 3-phosphate (R01068, EC 4.1.2.13). Catalysed by fructose-bisphosphate aldolase, class II: DBO93_03320, DBO93_12115.
6. D-Fructose 1,6-bisphosphate <=> D-Fructose 6-phosphate. D-Fructose 1,6-bisphosphate + H2O <=> D-Fructose 6-phosphate + Orthophosphate (R00762, EC 3.1.3.11). Catalysed by fructose-1,6-bisphosphatase I: DBO93_02475; fructose-1,6-bisphosphatase III: DBO93_12110.
7. D-Fructose 6-phosphate + D-Glyceraldehyde 3-phosphate <=> D-Erythrose 4-phosphate + D-Xylulose 5-phosphate (R01067, EC 2.2.1.1). Catalysed by transketolase: tkt (DBO93_03335).
8. D-Erythrose 4-phosphate + Glycerone phosphate <=> Sedoheptulose 1,7-bisphosphate. Sedoheptulose 1,7-bisphosphate <=> Glycerone phosphate + D-Erythrose 4-phosphate (R01829, EC 4.1.2.13). Catalysed by fructose-bisphosphate aldolase, class II: DBO93_03320, DBO93_12115.
9. From the product of step 7: D-Erythrose 4-phosphate + D-Fructose 6-phosphate <=> Sedoheptulose 7-phosphate + D-Glyceraldehyde 3-phosphate. Sedoheptulose 7-phosphate + D-Glyceraldehyde 3-phosphate <=> D-Erythrose 4-phosphate + D-Fructose 6-phosphate (R08575, EC 2.2.1.2). Catalysed by transaldolase: tal (DBO93_14300).
10. From the product of step 8: Sedoheptulose 1,7-bisphosphate <=> Sedoheptulose 7-phosphate. Reaction R01845.
11. Sedoheptulose 7-phosphate + D-Glyceraldehyde 3-phosphate <=> D-Ribose 5-phosphate + D-Xylulose 5-phosphate (R01641, EC 2.2.1.1). Catalysed by transketolase: tkt.
12. D-Ribose 5-phosphate <=> D-Ribulose 5-phosphate. Reaction R01056.
13. From the product of step 11: D-Xylulose 5-phosphate <=> D-Ribulose 5-phosphate. Reaction R01529.
14. D-Ribulose 5-phosphate <=> D-Ribulose 1,5-bisphosphate. Reaction R01523.

[Reaction sequence 5 (genes listed for only part of it)]
1. Glycine <=> L-Serine. 5,10-Methylenetetrahydrofolate + Glycine + H2O <=> Tetrahydrofolate + L-Serine (R00945, EC 2.1.2.1). Catalysed by glycine hydroxymethyltransferase: glyA (DBO93_15720).
2. L-Serine <=> Hydroxypyruvate. L-Serine + Glyoxylate <=> Hydroxypyruvate + Glycine (R00588, EC 2.6.1.45). Catalysed by alanine-glyoxylate transaminase / serine-glyoxylate transaminase / serine-pyruvate transaminase: DBO93_08605.
3. Hydroxypyruvate <=> D-Glycerate. D-Glycerate + NAD+ <=> Hydroxypyruvate + NADH + H+ (R01388, EC 1.1.1.29, 1.1.1.81). Catalysed by glycerate dehydrogenase: DBO93_15170; glyoxylate/hydroxypyruvate reductase: DBO93_13730.
4. D-Glycerate <=> 2-Phospho-D-glycerate. Reaction R08572.
5. 2-Phospho-D-glycerate <=> Phosphoenolpyruvate. 2-Phospho-D-glycerate <=> Phosphoenolpyruvate + H2O (R00658, EC 4.2.1.11). Catalysed by enolase 1/2/3: DBO93_14015.
6. Phosphoenolpyruvate <=> Oxaloacetate. Reaction R00345 (DBO93_05540), as in step 3 of reaction sequence 3.
7. Oxaloacetate <=> (S)-Malate. Reaction R00342 (DBO93_16235), as in step 8 of reaction sequence 1.
8. (S)-Malate <=> L-Malyl-CoA. Reaction R01256.
9. L-Malyl-CoA <=> Glyoxylate. Reaction R00473.
10. Glyoxylate <=> Glycine. Reaction R00588 (DBO93_08605), as in step 2 of reaction sequence 5.

[Further reactions]
Acetyl-CoA <=> Malonyl-CoA. ATP + Acetyl-CoA + HCO3- <=> ADP + Orthophosphate + Malonyl-CoA (R00742, EC 6.4.1.2). Catalysed by acetyl-CoA carboxylase, biotin carboxylase subunit: accC (DBO93_02510); acetyl-CoA carboxylase carboxyl transferase subunit alpha: DBO93_07095; acetyl-CoA carboxylase carboxyl transferase subunit beta: DBO93_04480; acetyl-CoA carboxylase biotin carboxyl carrier protein: DBO93_02515.
3-Hydroxypropionyl-CoA <=> Propenoyl-CoA. 3-Hydroxypropionyl-CoA <=> Propenoyl-CoA + H2O (R03045, EC 4.2.1.17). Catalysed by 3-hydroxyacyl-CoA dehydrogenase / enoyl-CoA hydratase / 3-hydroxybutyryl-CoA epimerase: DBO93_03910; 3-hydroxyacyl-CoA dehydrogenase / enoyl-CoA hydratase / 3-hydroxybutyryl-CoA epimerase / enoyl-CoA isomerase: DBO93_02420.
Crotonoyl-CoA <=> (S)-3-Hydroxybutanoyl-CoA. (S)-3-Hydroxybutanoyl-CoA <=> Crotonoyl-CoA + H2O (R03026, EC 4.2.1.17). Catalysed by 3-hydroxyacyl-CoA dehydrogenase / enoyl-CoA hydratase / 3-hydroxybutyryl-CoA epimerase: DBO93_03910; 3-hydroxyacyl-CoA dehydrogenase / enoyl-CoA hydratase / 3-hydroxybutyryl-CoA epimerase / enoyl-CoA isomerase: DBO93_02420.
(S)-3-Hydroxybutanoyl-CoA <=> Acetoacetyl-CoA. (S)-3-Hydroxybutanoyl-CoA + NAD+ <=> Acetoacetyl-CoA + NADH + H+ (R01975, EC 1.1.1.35). Catalysed by 3-hydroxyacyl-CoA dehydrogenase / enoyl-CoA hydratase / 3-hydroxybutyryl-CoA epimerase: DBO93_03910; 3-hydroxyacyl-CoA dehydrogenase / enoyl-CoA hydratase / 3-hydroxybutyryl-CoA epimerase / enoyl-CoA isomerase: DBO93_02420; 3-hydroxyacyl-CoA dehydrogenase: DBO93_06700.
Acetoacetyl-CoA <=> Acetyl-CoA. 2 Acetyl-CoA <=> CoA + Acetoacetyl-CoA (R00238, EC 2.3.1.16, 2.3.1.9). Catalysed by acetyl-CoA C-acetyltransferase: DBO93_09050, DBO93_10890; acetyl-CoA acyltransferase: fadI (DBO93_03905).
2-Hydroxy-2,4-pentadienoate <=> 4-Hydroxy-2-oxopentanoate. 2-Hydroxy-2,4-pentadienoate + H2O <=> 4-Hydroxy-2-oxopentanoate (R02601, EC 4.2.1.80). Catalysed by 2-keto-4-pentenoate hydratase: DBO93_02810.
Oxaloacetate + Acetyl-CoA <=> Citrate. Citrate + CoA <=> Acetyl-CoA + H2O + Oxaloacetate (R00351, EC 2.3.3.1, 2.3.3.5). Catalysed by citrate synthase: gltA (DBO93_07315); 2-methylcitrate synthase: DBO93_10260.
Isocitrate <=> Oxalosuccinate. Isocitrate + NADP+ <=> Oxalosuccinate + NADPH + H+ (R01899, EC 1.1.1.42). Catalysed by isocitrate dehydrogenase: DBO93_08845, DBO93_08850.
Oxalosuccinate <=> 2-Oxoglutarate. Oxalosuccinate <=> 2-Oxoglutarate + CO2 (R00268, EC 1.1.1.42). Catalysed by isocitrate dehydrogenase: DBO93_08845, DBO93_08850.
2-Oxoglutarate <=> L-Glutamate. L-Glutamate + NADP+ + H2O <=> 2-Oxoglutarate + Ammonia + NADPH + H+ (R00248, EC 1.4.1.13). Catalysed by glutamate synthase (NADPH) large chain: DBO93_16965.
5-Aminopentanoate <=> 5-Oxopentanoate. 5-Aminopentanoate + 2-Oxoglutarate <=> 5-Oxopentanoate + L-Glutamate (R02274, EC 2.6.1.48). Catalysed by 4-aminobutyrate aminotransferase / (S)-3-amino-2-methylpropionate transaminase / 5-aminovalerate transaminase: gabT (DBO93_13300).
5-Oxopentanoate <=> Glutarate. 5-Oxopentanoate + NAD+ + H2O <=> Glutarate + NADH + H+ (R02401, EC 1.2.1.20). Catalysed by succinate-semialdehyde dehydrogenase / glutarate-semialdehyde dehydrogenase: DBO93_13305.
Glutaryl-CoA <=> Crotonoyl-CoA. Glutaryl-CoA + Electron-transferring flavoprotein <=> Crotonoyl-CoA + Reduced electron-transferring flavoprotein + CO2 (R02488, EC 1.3.8.6). Catalysed by glutaryl-CoA dehydrogenase: DBO93_03190, DBO93_07190.
beta-D-Glucose 6-phosphate <=> D-Glucono-1,5-lactone 6-phosphate. beta-D-Glucose 6-phosphate + NAD+ <=> D-Glucono-1,5-lactone 6-phosphate + NADH + H+ (R10907, EC 1.1.1.363). Catalysed by glucose-6-phosphate 1-dehydrogenase: zwf.
5-Carboxy-2-pentenoyl-CoA <=> (3S)-3-Hydroxyadipyl-CoA. 5-Carboxy-2-pentenoyl-CoA + H2O <=> (3S)-3-Hydroxyadipyl-CoA (R06942, EC 4.2.1.17). Catalysed by 3-hydroxyacyl-CoA dehydrogenase / enoyl-CoA hydratase / 3-hydroxybutyryl-CoA epimerase: DBO93_03910; 3-hydroxyacyl-CoA dehydrogenase / enoyl-CoA hydratase / 3-hydroxybutyryl-CoA epimerase / enoyl-CoA isomerase: DBO93_02420.
(3S)-3-Hydroxyadipyl-CoA <=> 3-Oxoadipyl-CoA. (3S)-3-Hydroxyadipyl-CoA + NAD+ <=> 3-Oxoadipyl-CoA + NADH + H+ (R06941, EC 1.1.1.35). Catalysed by 3-hydroxyacyl-CoA dehydrogenase / enoyl-CoA hydratase / 3-hydroxybutyryl-CoA epimerase: DBO93_03910; 3-hydroxyacyl-CoA dehydrogenase / enoyl-CoA hydratase / 3-hydroxybutyryl-CoA epimerase / enoyl-CoA isomerase: DBO93_02420.
3-Oxoadipyl-CoA <=> Succinyl-CoA. Succinyl-CoA + Acetyl-CoA <=> CoA + 3-Oxoadipyl-CoA (R00829, EC 2.3.1.16). Catalysed by acetyl-CoA acyltransferase: fadI.
Acetate <=> Acetyl-CoA. ATP + Acetate + CoA <=> AMP + Diphosphate + Acetyl-CoA (R00235, EC 6.2.1.1). Catalysed by acetyl-CoA synthetase: acs (DBO93_15580).
(2R)-3-Sulfolactate <=> 3-Sulfopyruvate. (2R)-3-Sulfolactate + NAD+ <=> 3-Sulfopyruvate + NADH + H+ (R07136, EC 1.1.1.37). Catalysed by malate dehydrogenase: DBO93_16235.
L-Aspartate <=> 4-Phospho-L-aspartate. ATP + L-Aspartate <=> ADP + 4-Phospho-L-aspartate (R00480, EC 2.7.2.4). Catalysed by aspartate kinase: DBO93_10130; bifunctional aspartokinase / homoserine dehydrogenase 1: DBO93_15210; bifunctional aspartokinase / homoserine dehydrogenase 2: DBO93_01510.
4-Phospho-L-aspartate <=> L-Aspartate 4-semialdehyde. L-Aspartate 4-semialdehyde + Orthophosphate + NADP+ <=> 4-Phospho-L-aspartate + NADPH + H+ (R02291, EC 1.2.1.11). Catalysed by aspartate-semialdehyde dehydrogenase: DBO93_04465.
3-Oxopropanoate <=> Acetyl-CoA. 3-Oxopropanoate + CoA + NAD+ <=> Acetyl-CoA + CO2 + NADH + H+ (R00705, EC 1.2.1.18, 1.2.1.27). Catalysed by malonate-semialdehyde dehydrogenase (acetylating) / methylmalonate-semialdehyde dehydrogenase: mmsA (DBO93_13260).
3-Oxopropanoate <=> Acetyl-CoA. 3-Oxopropanoate + CoA + NADP+ <=> Acetyl-CoA + CO2 + NADPH + H+ (R00706, EC 1.2.1.18). Catalysed by malonate-semialdehyde dehydrogenase (acetylating) / methylmalonate-semialdehyde dehydrogenase: mmsA.
Oxaloacetate <=> Phosphoenolpyruvate. ATP + Oxaloacetate <=> ADP + Phosphoenolpyruvate + CO2 (R00341, EC 4.1.1.49). Catalysed by phosphoenolpyruvate carboxykinase (ATP): pckA (DBO93_00855).
(S)-Malate <=> Pyruvate + CO2. (S)-Malate + NADP+ <=> Pyruvate + CO2 + NADPH + H+ (R00216, EC 1.1.1.40). Catalysed by malate dehydrogenase (oxaloacetate-decarboxylating)(NADP+): DBO93_01490, DBO93_08610.
Adenylyl sulfate <=> 3'-Phosphoadenylyl sulfate. ATP + Adenylyl sulfate <=> ADP + 3'-Phosphoadenylyl sulfate (R00509, EC 2.7.1.25). Catalysed by adenylylsulfate kinase: cysC (DBO93_03840).
3-(Methylthio)propanoyl-CoA <=> 3-(Methylthio)acryloyl-CoA. 3-(Methylthio)propanoyl-CoA + Acceptor <=> 3-(Methylthio)acryloyl-CoA + Reduced acceptor (R11130, EC 1.3.99.41). Catalysed by 3-(methylsulfanyl)propanoyl-CoA dehydrogenase: DBO93_07855.
Nitrite <=> Ammonia. Ammonia + 3 NAD+ + 2 H2O <=> Nitrite + 3 NADH + 3 H+ (R00787, EC 1.7.1.15). Catalysed by nitrite reductase (NADH) small subunit: nirD (DBO93_14810).
Acetaldehyde <=> Acetate. Acetaldehyde + NAD+ + H2O <=> Acetate + NADH + H+ (R00710, EC 1.2.1.3). Catalysed by aldehyde dehydrogenase (NAD+): DBO93_07150.
Acetaldehyde <=> Acetate. Acetaldehyde + NADP+ + H2O <=> Acetate + NADPH + H+ (R00711, EC 1.2.1.-). Catalysed by aldehyde dehydrogenase: DBO93_06410.
Glycolate <=> Glyoxylate. Glycolate + NADP+ <=> Glyoxylate + NADPH + H+ (R00465, EC 1.1.1.79). Catalysed by glyoxylate/hydroxypyruvate reductase: DBO93_13730.
Glycolate <=> Glyoxylate. Glycolate + NAD+ <=> Glyoxylate + NADH + H+ (R00717, EC 1.1.1.29). Catalysed by glycerate dehydrogenase: DBO93_15170.
Fumarate + Acetoacetate <=> 4-Fumarylacetoacetate. Acetoacetate + Fumarate <=> 4-Fumarylacetoacetate + H2O (R01364, EC 3.7.1.2). Catalysed by fumarylacetoacetase: fahA (DBO93_14495).
(S)-Malate <=> Glyoxylate. (S)-Malate + CoA <=> Acetyl-CoA + H2O + Glyoxylate (R00472, EC 2.3.3.9). Catalysed by malate synthase: DBO93_08345, DBO93_15455.
Pyruvate <=> Phosphoenolpyruvate. ATP + Pyruvate <=> ADP + Phosphoenolpyruvate (R00200, EC 2.7.1.40). Catalysed by pyruvate kinase: pyk (DBO93_09595).
Pyruvate <=> Acetyl-CoA. Pyruvate + CoA + NAD+ <=> Acetyl-CoA + CO2 + NADH + H+ (R00209, EC 1.2.1.104). Catalysed by pyruvate dehydrogenase E1 component: aceE (DBO93_16050); dihydrolipoyl dehydrogenase: lpdA (DBO93_16040); pyruvate dehydrogenase E2 component (dihydrolipoyllysine-residue acetyltransferase): aceF (DBO93_16045).
Succinate semialdehyde <=> Succinate. Succinate semialdehyde + NAD+ + H2O <=> Succinate + NADH + H+ (R00713, EC 1.2.1.16). Catalysed by succinate-semialdehyde dehydrogenase / glutarate-semialdehyde dehydrogenase: DBO93_13305.
Succinate semialdehyde <=> Succinate. Succinate semialdehyde + NADP+ + H2O <=> Succinate + NADPH + H+ (R00714, EC 1.2.1.16, 1.2.1.79). Catalysed by succinate-semialdehyde dehydrogenase / glutarate-semialdehyde dehydrogenase: DBO93_13305.
L-Glutamate <=> L-Glutamine. 2 L-Glutamate + NADP+ <=> L-Glutamine + 2-Oxoglutarate + NADPH + H+ (R00114, EC 1.4.1.13). Catalysed by glutamate synthase (NADPH) large chain: DBO93_16965.
L-Glutamate <=> 2-Oxoglutarate. L-Glutamate + NAD+ + H2O <=> 2-Oxoglutarate + Ammonia + NADH + H+ (R00243, EC 1.4.1.2). Catalysed by glutamate dehydrogenase: DBO93_10180.
2-Oxoglutarate <=> Succinyl-CoA. 2-Oxoglutarate + CoA + NAD+ <=> Succinyl-CoA + CO2 + NADH + H+ (R08549, EC 1.2.1.105). Catalysed by 2-oxoglutarate dehydrogenase E1 component: DBO93_07340; dihydrolipoyl dehydrogenase: lpdA; 2-oxoglutarate dehydrogenase E2 component (dihydrolipoamide succinyltransferase): DBO93_07345.
4-Aminobutanoate <=> Succinate semialdehyde. 4-Aminobutanoate + 2-Oxoglutarate <=> Succinate semialdehyde + L-Glutamate (R01648, EC 2.6.1.19). Catalysed by 4-aminobutyrate aminotransferase / (S)-3-amino-2-methylpropionate transaminase / 5-aminovalerate transaminase: gabT.
(S)-4-Amino-5-oxopentanoate <=> 5-Aminolevulinate. 5-Aminolevulinate <=> (S)-4-Amino-5-oxopentanoate (R02272, EC 5.4.3.8). Catalysed by glutamate-1-semialdehyde 2,1-aminomutase: hemL (DBO93_16580).
Hydroxymethylbilane <=> Uroporphyrinogen III. Hydroxymethylbilane <=> Uroporphyrinogen III + H2O (R03165, EC 4.2.1.75). Catalysed by uroporphyrinogen-III synthase: DBO93_17815.
Uroporphyrinogen III <=> Precorrin 2. 2 S-Adenosyl-L-methionine + Uroporphyrinogen III <=> 2 S-Adenosyl-L-homocysteine + Precorrin 2 (R03194, EC 2.1.1.107). Catalysed by uroporphyrin-III C-methyltransferase: cobA (DBO93_07940).
Isocitrate <=> Glyoxylate. Isocitrate <=> Succinate + Glyoxylate (R00479, EC 4.1.3.1). Catalysed by isocitrate/methylisocitrate lyase: DBO93_15435.
Isocitrate <=> 2-Oxoglutarate. Isocitrate + NAD+ <=> 2-Oxoglutarate + CO2 + NADH + H+ (R00709, EC 1.1.1.41). Catalysed by isocitrate dehydrogenase (NAD+): DBO93_11315.
3-Phospho-D-glycerate <=> 3-Phosphonooxypyruvate. 3-Phospho-D-glycerate + NAD+ <=> 3-Phosphonooxypyruvate + NADH + H+ (R01513, EC 1.1.1.95). Catalysed by D-3-phosphoglycerate dehydrogenase / 2-oxoglutarate reductase: DBO93_03670.
D-Ribose 5-phosphate <=> 5-Phospho-alpha-D-ribose 1-diphosphate. ATP + D-Ribose 5-phosphate <=> AMP + 5-Phospho-alpha-D-ribose 1-diphosphate (R01049, EC 2.7.6.1). Catalysed by ribose-phosphate pyrophosphokinase: DBO93_05085.
Glutaconyl-1-CoA <=> Crotonoyl-CoA. Glutaconyl-1-CoA <=> Crotonoyl-CoA + CO2 (R03028, EC 1.3.8.6, 7.2.4.5). Catalysed by carboxybiotin decarboxylase: DBO93_14070.
L-Serine <=> O-Acetyl-L-serine. L-Serine + Acetyl-CoA <=> O-Acetyl-L-serine + CoA (R00586, EC 2.3.1.30). Catalysed by serine O-acetyltransferase: DBO93_01155, cysE (DBO93_04060).
Hydrogen sulfide + O-Acetyl-L-serine <=> Acetate + L-Cysteine. O-Acetyl-L-serine + Hydrogen sulfide <=> L-Cysteine + Acetate (R00897, EC 2.5.1.47). Catalysed by cysteine synthase: cysK (DBO93_10715).
L-Serine <=> 5,10-Methylenetetrahydromethanopterin. L-Serine + 5,6,7,8-Tetrahydromethanopterin <=> 5,10-Methylenetetrahydromethanopterin + Glycine + H2O (R09099, EC 2.1.2.1). Catalysed by glycine hydroxymethyltransferase: glyA.
2-Phospho-D-glycerate <=> 3-Phospho-D-glycerate (R01518, EC 5.4.2.12). Catalysed by 2,3-bisphosphoglycerate-independent phosphoglycerate mutase: DBO93_01305.
4-Maleylacetoacetate <=> 4-Fumarylacetoacetate (R03181, EC 5.2.1.2). Catalysed by maleylacetoacetate isomerase: maiA (DBO93_04740).
S-(Hydroxymethyl)glutathione <=> S-Formylglutathione. S-(Hydroxymethyl)glutathione + NAD+ <=> S-Formylglutathione + NADH + H+ (R06983, EC 1.1.1.284). Catalysed by S-(hydroxymethyl)glutathione dehydrogenase / alcohol dehydrogenase: DBO93_08270.
3-Hydroxypimeloyl-CoA <=> 3-Oxopimeloyl-CoA. 3-Hydroxypimeloyl-CoA + NAD+ <=> 3-Oxopimeloyl-CoA + NADH + H+ (R05305, EC 1.1.1.35). Catalysed by 3-hydroxyacyl-CoA dehydrogenase / enoyl-CoA hydratase / 3-hydroxybutyryl-CoA epimerase: DBO93_03910; 3-hydroxyacyl-CoA dehydrogenase / enoyl-CoA hydratase / 3-hydroxybutyryl-CoA epimerase / enoyl-CoA isomerase: DBO93_02420; 3-hydroxyacyl-CoA dehydrogenase: DBO93_06700.
3-Oxopimeloyl-CoA <=> Glutaryl-CoA. 3-Oxopimeloyl-CoA + CoA <=> Glutaryl-CoA + Acetyl-CoA (R05586, EC 2.3.1.16). Catalysed by acetyl-CoA acyltransferase: fadI.
Xanthine <=> Urate. Xanthine + NAD+ + H2O <=> Urate + NADH + H+ (R02103, EC 1.17.1.4). Catalysed by xanthine dehydrogenase small subunit: xdhA (DBO93_08360); xanthine dehydrogenase large subunit: xdhB (DBO93_08365).
5-Hydroxyisourate <=> 5-Hydroxy-2-oxo-4-ureido-2,5-dihydro-1H-imidazole-5-carboxylate. 5-Hydroxyisourate + H2O <=> 5-Hydroxy-2-oxo-4-ureido-2,5-dihydro-1H-imidazole-5-carboxylate (R06601, EC 3.5.2.17). Catalysed by 5-hydroxyisourate hydrolase: uraH (DBO93_08340), uraH (DBO93_08380).
5-Hydroxy-2-oxo-4-ureido-2,5-dihydro-1H-imidazole-5-carboxylate <=> (S)-Allantoin. 5-Hydroxy-2-oxo-4-ureido-2,5-dihydro-1H-imidazole-5-carboxylate <=> (S)-Allantoin + CO2 (R06604, EC 4.1.1.97). Catalysed by 2-oxo-4-hydroxy-4-carboxy-5-ureidoimidazoline decarboxylase: uraD (DBO93_08375).
(S)-Allantoin <=> Allantoate. (S)-Allantoin + H2O <=> Allantoate (R02425, EC 3.5.2.5). Catalysed by allantoinase: puuE (DBO93_08320).
Urea <=> HCO3- + Ammonia. Urea + 2 H2O <=> HCO3- + 2 Ammonia (R13420, EC 3.5.1.5). Catalysed by urease subunit alpha: ureC (DBO93_06615); urease subunit beta: DBO93_06620.
Ammonia <=> L-Glutamine. ATP + L-Glutamate + Ammonia <=> ADP + Orthophosphate + L-Glutamine (R00253, EC 6.3.1.2). Catalysed by glutamine synthetase: glnA (DBO93_01850), DBO93_07170, DBO93_13290.
(S)-Ureidoglycine <=> (S)-Ureidoglycolate. (S)-Ureidoglycine + H2O <=> (S)-Ureidoglycolate + Ammonia (R05554, EC 3.5.3.26). Catalysed by (S)-ureidoglycine aminohydrolase: DBO93_08350.
3'-Phosphoadenylyl sulfate <=> Adenylyl sulfate. 3'-Phosphoadenylyl sulfate + H2O <=> Adenylyl sulfate + Orthophosphate (R00508, EC 3.1.3.7). Catalysed by 3'(2'), 5'-bisphosphate nucleotidase: cysQ (DBO93_02205).
O-Succinyl-L-homoserine + Hydrogen sulfide <=> L-Homocysteine + Succinate (R01288, EC 2.5.1.48). Catalysed by cystathionine gamma-synthase: metB (DBO93_01505).
Thiosulfate <=> Sulfite. Thiosulfate + Cyanide ion <=> Sulfite + Thiocyanate (R01931, EC 2.8.1.1). Catalysed by thiosulfate/3-mercaptopyruvate sulfurtransferase: DBO93_02070.
D-Glucose 1-phosphate <=> UDP-glucose. UTP + D-Glucose 1-phosphate <=> Diphosphate + UDP-glucose (R00289, EC 2.7.7.9). Catalysed by UTP--glucose-1-phosphate uridylyltransferase: galU (DBO93_03815).
O-Phospho-L-serine <=> L-Serine. O-Phospho-L-serine + H2O <=> L-Serine + Orthophosphate (R00582, EC 3.1.3.3). Catalysed by phosphoserine phosphatase: serB (DBO93_13075).
Ethanol <=> Acetaldehyde. Ethanol + NAD+ <=> Acetaldehyde + NADH + H+ (R00754, EC 1.1.1.1). Catalysed by S-(hydroxymethyl)glutathione dehydrogenase / alcohol dehydrogenase: DBO93_08270.
D-Fructose 1-phosphate <=> Glycerone phosphate. D-Fructose 1-phosphate <=> Glycerone phosphate + D-Glyceraldehyde (R02568, EC 4.1.2.13). Catalysed by fructose-bisphosphate aldolase, class II: DBO93_03320, DBO93_12115.
Butanoyl-CoA <=> Crotonoyl-CoA. Butanoyl-CoA + NAD+ <=> Crotonoyl-CoA + NADH + H+ (R01171, EC 1.3.1.44). Catalysed by enoyl-[acyl-carrier protein] reductase / trans-2-enoyl-CoA reductase (NAD+): DBO93_14190.
Benzoyl phosphate <=> Benzoate. Benzoyl phosphate + H2O <=> Benzoate + Orthophosphate (R01421, EC 3.6.1.7). Catalysed by acylphosphatase: DBO93_11225.
Pyridoxamine <=> Pyridoxal. Pyridoxamine + H2O + Oxygen <=> Pyridoxal + Ammonia + Hydrogen peroxide (R01710, EC 1.4.3.5). Catalysed by pyridoxamine 5'-phosphate oxidase: pdxH (DBO93_14065).
Pyridoxine <=> Pyridoxal. Pyridoxine + Oxygen <=> Pyridoxal + Hydrogen peroxide (R01711, EC 1.4.3.5). Catalysed by pyridoxamine 5'-phosphate oxidase: pdxH.
L-Homoserine <=> O-Phospho-L-homoserine. ATP + L-Homoserine <=> ADP + O-Phospho-L-homoserine (R01771, EC 2.7.1.39). Catalysed by homoserine kinase: DBO93_15205.
L-Homoserine <=> L-Aspartate 4-semialdehyde. L-Homoserine + NAD+ <=> L-Aspartate 4-semialdehyde + NADH + H+ (R01773, EC 1.1.1.3). Catalysed by homoserine dehydrogenase: DBO93_06525; bifunctional aspartokinase / homoserine dehydrogenase 1: DBO93_15210; bifunctional aspartokinase / homoserine dehydrogenase 2: DBO93_01510.
L-Homoserine <=> L-Aspartate 4-semialdehyde. L-Homoserine + NADP+ <=> L-Aspartate 4-semialdehyde + NADPH + H+ (R01775, EC 1.1.1.3). Catalysed by homoserine dehydrogenase: DBO93_06525; bifunctional aspartokinase / homoserine dehydrogenase 1: DBO93_15210; bifunctional aspartokinase / homoserine dehydrogenase 2: DBO93_01510.
3-Hydroxy-3-(4-methylpent-3-en-1-yl)glutaryl-CoA <=> 7-Methyl-3-oxo-6-octenoyl-CoA. 3-Hydroxy-3-(4-methylpent-3-en-1-yl)glutaryl-CoA <=> 7-Methyl-3-oxo-6-octenoyl-CoA + Acetate (R08090, EC 4.1.3.4). Catalysed by hydroxymethylglutaryl-CoA lyase: DBO93_10920.
7-Methyl-3-oxo-6-octenoyl-CoA <=> 5-Methylhex-4-enoyl-CoA + Acetyl-CoA. 7-Methyl-3-oxo-6-octenoyl-CoA + CoA <=> 5-Methylhex-4-enoyl-CoA + Acetyl-CoA (R08091, EC 2.3.1.16). Catalysed by acetyl-CoA acyltransferase: fadI.
(2E)-5-Methylhexa-2,4-dienoyl-CoA <=> 3-Hydroxy-5-methylhex-4-enoyl-CoA. (2E)-5-Methylhexa-2,4-dienoyl-CoA + H2O <=> 3-Hydroxy-5-methylhex-4-enoyl-CoA (R08093, EC 4.2.1.17). Catalysed by 3-hydroxyacyl-CoA dehydrogenase / enoyl-CoA hydratase / 3-hydroxybutyryl-CoA epimerase: DBO93_03910; 3-hydroxyacyl-CoA dehydrogenase / enoyl-CoA hydratase / 3-hydroxybutyryl-CoA epimerase / enoyl-CoA isomerase: DBO93_02420.
3-Hydroxy-5-methylhex-4-enoyl-CoA <=> 5-Methyl-3-oxo-4-hexenoyl-CoA. 3-Hydroxy-5-methylhex-4-enoyl-CoA + NAD+ <=> 5-Methyl-3-oxo-4-hexenoyl-CoA + NADH + H+ (R08094, EC 1.1.1.35). Catalysed by 3-hydroxyacyl-CoA dehydrogenase / enoyl-CoA hydratase / 3-hydroxybutyryl-CoA epimerase: DBO93_03910; 3-hydroxyacyl-CoA dehydrogenase / enoyl-CoA hydratase / 3-hydroxybutyryl-CoA epimerase / enoyl-CoA isomerase: DBO93_02420.
5-Methyl-3-oxo-4-hexenoyl-CoA <=> 3-Methylcrotonyl-CoA. 5-Methyl-3-oxo-4-hexenoyl-CoA + CoA <=> 3-Methylcrotonyl-CoA + Acetyl-CoA (R08095, EC 2.3.1.16). Catalysed by acetyl-CoA acyltransferase: fadI.
O-Phospho-L-serine <=> 3-Phosphonooxypyruvate. O-Phospho-L-serine + 2-Oxoglutarate <=> 3-Phosphonooxypyruvate + L-Glutamate (R04173, EC 2.6.1.52). Catalysed by phosphoserine aminotransferase: DBO93_09735.
Protoanemonin <=> cis-Acetylacrylate. Protoanemonin + H2O <=> cis-Acetylacrylate (R05510, EC 3.1.1.45). Catalysed by carboxymethylenebutenolidase: DBO93_06390.
cis-4-Carboxymethylenebut-2-en-4-olide <=> 2-Maleylacetate. cis-4-Carboxymethylenebut-2-en-4-olide + H2O <=> 2-Maleylacetate (R03893, EC 3.1.1.45). Catalysed by carboxymethylenebutenolidase: DBO93_06390.
Ethanol <=> Acetaldehyde. Ethanol + 2 Ferricytochrome c <=> 2 Ferrocytochrome c + Acetaldehyde + 2 H+ (R05198, EC 1.1.2.8). Catalysed by alcohol dehydrogenase (cytochrome c): DBO93_06415.
2-Chloroethanol <=> Chloroacetaldehyde. 2-Chloroethanol + 2 Ferricytochrome c <=> Chloroacetaldehyde + 2 Ferrocytochrome c + 2 H+ (R05285, EC 1.1.2.8). Catalysed by alcohol dehydrogenase (cytochrome c): DBO93_06415.
Chloroacetaldehyde <=> Chloroacetic acid. Chloroacetaldehyde + NAD+ + H2O <=> Chloroacetic acid + NADH + H+ (R05286, EC 1.2.1.3). Catalysed by aldehyde dehydrogenase (NAD+): DBO93_07150.
trans-3-Chloro-2-propene-1-ol <=> trans-3-Chloroallyl aldehyde. trans-3-Chloro-2-propene-1-ol + NAD+ <=> trans-3-Chloroallyl aldehyde + NADH + H+ (R05233, EC 1.1.1.1). Catalysed by S-(hydroxymethyl)glutathione dehydrogenase / alcohol dehydrogenase: DBO93_08270.
trans-3-Chloroallyl aldehyde <=> trans-3-Chloroacrylic acid. trans-3-Chloroallyl aldehyde + H2O <=> trans-3-Chloroacrylic acid + 2 H+ (R05237, EC 1.2.1.3). Catalysed by aldehyde dehydrogenase (NAD+): DBO93_07150.
cis-3-Chloro-2-propene-1-ol <=> cis-3-Chloroallyl aldehyde. cis-3-Chloro-2-propene-1-ol + NAD+ <=> cis-3-Chloroallyl aldehyde + NADH + H+ (R05234, EC 1.1.1.1). Catalysed by S-(hydroxymethyl)glutathione dehydrogenase / alcohol dehydrogenase: DBO93_08270.
cis-3-Chloroallyl aldehyde <=> cis-3-Chloroacrylic acid. cis-3-Chloroallyl aldehyde + H2O <=> cis-3-Chloroacrylic acid + 2 H+ (R05238, EC 1.2.1.3). Catalysed by aldehyde dehydrogenase (NAD+): DBO93_07150.
Benzoylacetyl-CoA <=> Benzoyl-CoA. Benzoylacetyl-CoA + CoA <=> Benzoyl-CoA + Acetyl-CoA (R05506, EC 2.3.1.16). Catalysed by acetyl-CoA acyltransferase: fadI.
cis-2-Chloro-4-carboxymethylenebut-2-en-1,4-olide <=> 2-Chloromaleylacetate. cis-2-Chloro-4-carboxymethylenebut-2-en-1,4-olide + H2O <=> 2-Chloromaleylacetate (R05511, EC 3.1.1.45). Catalysed by carboxymethylenebutenolidase: DBO93_06390.
trans-4-Carboxymethylenebut-2-en-4-olide <=> 2-Maleylacetate. trans-4-Carboxymethylenebut-2-en-4-olide + H2O <=> 2-Maleylacetate (R06838, EC 3.1.1.45). Catalysed by carboxymethylenebutenolidase: DBO93_06390.
D-Mannonate <=> 2-Dehydro-3-deoxy-D-gluconate. D-Mannonate <=> 2-Dehydro-3-deoxy-D-gluconate + H2O (R05606, EC 4.2.1.8). Catalysed by mannonate dehydratase: uxuA (DBO93_13880).
2,5-Dichloro-carboxymethylenebut-2-en-4-olide <=> 2,5-Dichloro-4-oxohex-2-enedioate. 2,5-Dichloro-carboxymethylenebut-2-en-4-olide + H2O <=> 2,5-Dichloro-4-oxohex-2-enedioate (R06835, EC 3.1.1.45). Catalysed by carboxymethylenebutenolidase: DBO93_06390.
1-Hydroxymethylnaphthalene <=> 1-Naphthaldehyde. 1-Hydroxymethylnaphthalene + NAD+ <=> 1-Naphthaldehyde + NADH + H+ (R06917, EC 1.1.1.1). Catalysed by S-(hydroxymethyl)glutathione dehydrogenase / alcohol dehydrogenase: DBO93_08270.
(2-Naphthyl)methanol <=> 2-Naphthaldehyde. (2-Naphthyl)methanol + NAD+ <=> 2-Naphthaldehyde + NADH + H+ (R06927, EC 1.1.1.1). Catalysed by S-(hydroxymethyl)glutathione dehydrogenase / alcohol dehydrogenase: DBO93_08270.
5-Fluoromuconolactone <=> 2-Maleylacetate. 5-Fluoromuconolactone + H2O <=> 2-Maleylacetate + Hydrofluoric acid (R08120, EC 3.1.1.45). Catalysed by carboxymethylenebutenolidase: DBO93_06390.
4-Fluoromuconolactone <=> 2-Maleylacetate. 4-Fluoromuconolactone + H2O <=> 2-Maleylacetate + Hydrofluoric acid (R08121, EC 3.1.1.45). Catalysed by carboxymethylenebutenolidase: DBO93_06390.
2,3,5-Trichlorodienelactone <=> 2,3,5-Trichloromaleylacetate. 2,3,5-Trichlorodienelactone + H2O <=> 2,3,5-Trichloromaleylacetate (R09136, EC 3.1.1.45). Catalysed by carboxymethylenebutenolidase: DBO93_06390.
3-Chloro-2-methyldienelactone <=> 3-Chloro-2-methylmaleylacetate. 3-Chloro-2-methyldienelactone + H2O <=> 3-Chloro-2-methylmaleylacetate (R09220, EC 3.1.1.45). Catalysed by carboxymethylenebutenolidase: DBO93_06390.
2-Chloro-5-methyl-cis-dienelactone <=> 2-Chloro-5-methylmaleylacetate. 2-Chloro-5-methyl-cis-dienelactone + H2O <=> 2-Chloro-5-methylmaleylacetate (R09222, EC 3.1.1.45). Catalysed by carboxymethylenebutenolidase: DBO93_06390.
3,24-Dioxocholest-4-en-26-oyl-CoA <=> 3-Oxochol-4-en-24-oyl-CoA. 3,24-Dioxocholest-4-en-26-oyl-CoA + CoA <=> 3-Oxochol-4-en-24-oyl-CoA + Propanoyl-CoA (R13467, EC 2.3.1.16). Catalysed by acetyl-CoA acyltransferase: fadI.
3,22-Dioxochol-4-en-24-oyl-CoA <=> 3-Oxopregnene-20-carboxyl-CoA. 3,22-Dioxochol-4-en-24-oyl-CoA + CoA <=> 3-Oxopregnene-20-carboxyl-CoA + Acetyl-CoA (R13471, EC 2.3.1.16). Catalysed by acetyl-CoA acyltransferase: fadI.
3-[(3aS,4S,5R,7aS)-5-Hydroxy-7a-methyl-1-oxooctahydro-1H-inden-4-yl]-3-oxopropanoyl-CoA <=> (3aS,4S,5R,7aS)-5-Hydroxy-7a-methyl-1-oxooctahydro-1H-indene-4-carboxyl-CoA + Acetyl-CoA. 3-[(3aS,4S,5R,7aS)-5-Hydroxy-7a-methyl-1-oxooctahydro-1H-inden-4-yl]-3-oxopropanoyl-CoA + CoA <=> (3aS,4S,5R,7aS)-5-Hydroxy-7a-methyl-1-oxooctahydro-1H-indene-4-carboxyl-CoA + Acetyl-CoA (R13479, EC 2.3.1.16). Catalysed by acetyl-CoA acyltransferase: fadI.
9-Carboxy-6-methyl-3,7-dioxononanoyl-CoA <=> 7-Carboxy-4-methyl-5-oxoheptanoyl-CoA. 9-Carboxy-6-methyl-3,7-dioxononanoyl-CoA + CoA <=> 7-Carboxy-4-methyl-5-oxoheptanoyl-CoA + Acetyl-CoA (R13483, EC 2.3.1.16). Catalysed by acetyl-CoA acyltransferase: fadI.

[Other genes on the map]
fdx (DBO93_04095): ferredoxin, 2Fe-2S [K04755]

This pathway is Microbial metabolism in diverse environments - Colwellia sp. Arc7-D.
KEGG pathway cola01120
Class: Pathway map

[Modules complete in this genome]
Entner-Doudoroff pathway, glucose-6P => glyceraldehyde-3P + pyruvate (M00008)
Assimilatory sulfate reduction, sulfate => H2S (M00176)
Dissimilatory nitrate reduction, nitrate => ammonia (M00530)
CAM (Crassulacean acid metabolism), dark (M00168)
Methylcitrate cycle (M00982)

[Related pathways]
Glycolysis / Gluconeogenesis; Citrate cycle (TCA cycle); Pentose phosphate pathway; Fructose and mannose metabolism; Purine metabolism; Glycine, serine and threonine metabolism; Lysine biosynthesis; Lysine degradation; Tyrosine metabolism; Phenylalanine metabolism; Chlorocyclohexane and chlorobenzene degradation; Benzoate degradation; Fluorobenzoate degradation; Inositol phosphate metabolism; Pyruvate metabolism; Toluene degradation; Chloroalkane and chloroalkene degradation; Naphthalene degradation; Aminobenzoate degradation; Glyoxylate and dicarboxylate metabolism; Styrene degradation; Methane metabolism; Carbon fixation by Calvin cycle; Other carbon fixation pathways; Vitamin B6 metabolism; Nicotinate and nicotinamide metabolism; Pinene, camphor and geraniol degradation; Nitrogen metabolism; Sulfur metabolism; Caprolactam degradation
